EMBL GEMs Bacillus fordii DSM 16014 CIP 108821: Cofactor and Prosthetic Group Biosynthesis
Organism: Bacillus fordii DSM 16014 CIP 108821
101 reactions and 105 genes.
The model file names no subsystems; reactions are grouped by the subsystem or pathway that their identifiers have in BiGG, VMH, KEGG or MetaCyc, so a group may be only a fragment of its pathway.

reaction | equation | compartment | EC | gene rule | PMID
ADCS: 4-amino-4-deoxychorismate synthase | Chorismate + L-Glutamine => 4-amino-4-deoxychorismate + L-Glutamate | cytosol | 2.6.1.85 | WP_018706194.1 and WP_018706195.1 | -
ADCL: 4-aminobenzoate synthase | 4-amino-4-deoxychorismate => 4-Aminobenzoate + H+ + Pyruvate | cytosol | 4.1.3.38 | WP_018705766.1 or WP_018706196.1 | -
DXPS: 1-deoxy-D-xylulose 5-phosphate synthase | Glyceraldehyde 3-phosphate + H+ + Pyruvate => CO2 + 1-deoxy-D-xylulose 5-phosphate | cytosol | 2.2.1.7 | WP_026319970.1 | -
DXPRIi: 1-deoxy-D-xylulose reductoisomerase | 1-deoxy-D-xylulose 5-phosphate + H+ + Nicotinamide adenine dinucleotide phosphate - reduced => 2-C-methyl-D-erythritol 4-phosphate + Nicotinamide adenine dinucleotide phosphate | cytosol | 1.1.1.267 | WP_018705111.1 | -
MEPCT: 2-C-methyl-D-erythritol 4-phosphate cytidylyltransferase | 2-C-methyl-D-erythritol 4-phosphate + CTP + H+ => 4-(cytidine 5'-diphospho)-2-C-methyl-D-erythritol + Diphosphate | cytosol | 2.7.7.60 | WP_018708701.1 | -
CDPMEK: 4-(cytidine 5'-diphospho)-2-C-methyl-D-erythritol kinase | 4-(cytidine 5'-diphospho)-2-C-methyl-D-erythritol + ATP => 2-phospho-4-(cytidine 5'-diphospho)-2-C-methyl-D-erythritol + ADP + H+ | cytosol | 2.7.1.148 | WP_018708551.1 | -
MECDPS: 2-C-methyl-D-erythritol 2,4-cyclodiphosphate synthase | 2-phospho-4-(cytidine 5'-diphospho)-2-C-methyl-D-erythritol => 2-C-methyl-D-erythritol 2,4-cyclodiphosphate + CMP | cytosol | 4.6.1.12 | WP_018708702.1 | -
MECDPDH2: 2C-methyl-D-erythritol 2,4 cyclodiphosphate dehydratase | 2-C-methyl-D-erythritol 2,4-cyclodiphosphate + Nicotinamide adenine dinucleotide - reduced => 1-hydroxy-2-methyl-2-(E)-butenyl 4-diphosphate + H2O + Nicotinamide adenine dinucleotide | cytosol | - | WP_018705919.1 | -
DMPPS: 1-hydroxy-2-methyl-2-(E)-butenyl 4-diphosphate reductase (dmpp) | H+ + 1-hydroxy-2-methyl-2-(E)-butenyl 4-diphosphate + Nicotinamide adenine dinucleotide - reduced => Dimethylallyl diphosphate + H2O + Nicotinamide adenine dinucleotide | cytosol | 1.17.1.2 | WP_018705910.1 or WP_018707150.1 | -
DMATT: Dimethylallyltranstransferase | Dimethylallyl diphosphate + Isopentenyl diphosphate => Geranyl diphosphate + Diphosphate | cytosol | 2.5.1.1 | WP_033370377.1 | -
GRTT: Geranyltranstransferase | Geranyl diphosphate + Isopentenyl diphosphate => Farnesyl diphosphate + Diphosphate | cytosol | 2.5.1.10 | WP_033370377.1 | -
OCTDPS: Octaprenyl pyrophosphate synthase | Farnesyl diphosphate + 5 Isopentenyl diphosphate => All-trans-Octaprenyl diphosphate + 5 Diphosphate | cytosol | 2.5.1.90 | - | -
DHNAOT: 1,4-dihydroxy-2-naphthoate octaprenyltransferase | 1,4-Dihydroxy-2-naphthoate + All-trans-Octaprenyl diphosphate => 2-Demethylmenaquinone 8 + CO2 + H+ + Diphosphate | cytosol | - | - | -
AMMQT8_2: S-adenosylmethione:2-demethylmenaquinone methyltransferase | 2-Demethylmenaquinone 8 + S-Adenosyl-L-methionine => S-Adenosyl-L-homocysteine + H+ + Menaquinone 8 | cytosol | - | WP_018708031.1 | -
HBZOPT: Hydroxybenzoate octaprenyltransferase | 4-Hydroxybenzoate + All-trans-Octaprenyl diphosphate => 3-Octaprenyl-4-hydroxybenzoate + Diphosphate | cytosol | 2.5.1.39 | - | -
OPHBDC: Octaprenyl-hydroxybenzoate decarboxylase | 3-Octaprenyl-4-hydroxybenzoate + H+ => 2-Octaprenylphenol + CO2 | cytosol | 4.1.1.98 | WP_018707463.1 or WP_018708091.1 or WP_018708093.1 or (WP_018708091.1 and WP_018708093.1) | -
OPHHX: 2-Octaprenylphenol hydroxylase | 2-Octaprenylphenol + 0.5 O2 => 2-Octaprenyl-6-hydroxyphenol | cytosol | - | WP_018706015.1 | -
UDCPDPS: Undecaprenyl diphosphate synthase | Farnesyl diphosphate + 8 Isopentenyl diphosphate => 8 Diphosphate + Undecaprenyl diphosphate | cytosol | 2.5.1, 2.5.1.31, 2.5.1. | - | -
IPDPS: 1-hydroxy-2-methyl-2-(E)-butenyl 4-diphosphate reductase (ipdp) | H+ + 1-hydroxy-2-methyl-2-(E)-butenyl 4-diphosphate + Nicotinamide adenine dinucleotide - reduced => H2O + Isopentenyl diphosphate + Nicotinamide adenine dinucleotide | cytosol | 1.17.1.2 | WP_018705910.1 or WP_018707150.1 | -
THZPSN: Thiazole phosphate synthesis | ATP + L-Cysteine + 1-deoxy-D-xylulose 5-phosphate + L-Tyrosine => 4-Methyl-5-(2-phosphoethyl)-thiazole + L-Alanine + AMP + CO2 + H+ + H2O + Diphosphate + 4-Hydroxy-benzyl alcohol | cytosol | - | WP_018707022.1 or (WP_018707494.1 and WP_018708795.1) | -
TMPPP: Thiamine-phosphate diphosphorylase | 2-Methyl-4-amino-5-hydroxymethylpyrimidine diphosphate + 4-Methyl-5-(2-phosphoethyl)-thiazole + H+ => Diphosphate + Thiamin monophosphate | cytosol | 2.5.1.3 | WP_018707285.1 or WP_018707287.1 or WP_018707560.1 | -
TMPK: Thiamine-phosphate kinase | ATP + Thiamin monophosphate => ADP + Thiamine diphosphate | cytosol | 2.7.4.16 | - | -
ALATA_L2: Alanine transaminase | L-Alanine + Pyridoxal 5'-phosphate => Pyridoxamine 5'-phosphate + Pyruvate | cytosol | - | WP_018707451.1 | -
HYPOE: Hypothetical enyme | H2O + Pyridoxamine 5'-phosphate => Phosphate + Pyridoxamine | cytosol | 3.1.3.74 | WP_018707668.1 | -
PYAM5PO: Pyridoxamine 5'-phosphate oxidase | H2O + O2 + Pyridoxamine 5'-phosphate => Hydrogen peroxide + Ammonium + Pyridoxal 5'-phosphate | cytosol | 1.4.3.5 | WP_018706211.1 | -
ALATA_D2: D-alanine transaminase | D-Alanine + Pyridoxal 5'-phosphate => Pyridoxamine 5'-phosphate + Pyruvate | cytosol | - | WP_018707451.1 | -
PYDXPP: Pyridoxal 5-phosphate phosphatase | H2O + Pyridoxal 5'-phosphate => Phosphate + Pyridoxal | cytosol | 3.1.3.74 | WP_018707506.1 or WP_018707668.1 or WP_083934522.1 | -
PYDXK: Pyridoxal kinase | ATP + Pyridoxal => ADP + H+ + Pyridoxal 5'-phosphate | cytosol | 2.7.1.35 | - | -
DHFS: Dihydrofolate synthase | ATP + Dihydropteroate + L-Glutamate => ADP + 7,8-Dihydrofolate + H+ + Phosphate | cytosol | 6.3.2.17 | WP_018708279.1 | -
DHFR: Dihydrofolate reductase | 7,8-Dihydrofolate + H+ + Nicotinamide adenine dinucleotide phosphate - reduced <=> Nicotinamide adenine dinucleotide phosphate + 5,6,7,8-Tetrahydrofolate | cytosol | 1.5.1.3 | WP_018707221.1 or WP_018708831.1 | -
GLUTRS: Glutamyl-tRNA synthetase | ATP + L-Glutamate + TRNA (Glu) => AMP + L-Glutamyl-tRNA(Glu) + Diphosphate | cytosol | 6.1.1.24 | WP_018708703.1 | -
GLUTRR: Glutamyl-tRNA reductase | L-Glutamyl-tRNA(Glu) + H+ + Nicotinamide adenine dinucleotide phosphate - reduced => L-Glutamate 1-semialdehyde + Nicotinamide adenine dinucleotide phosphate + TRNA (Glu) | cytosol | 1.2.1.70 | WP_018708290.1 | -
G1SAT: Glutamate-1-semialdehyde aminotransferase | L-Glutamate 1-semialdehyde <=> 5-Amino-4-oxopentanoate | cytosol | 5.4.3.8 | WP_018706257.1 or WP_018707605.1 or WP_018708284.1 | -
PPBNGS: Porphobilinogen synthase | 2 5-Amino-4-oxopentanoate => H+ + 2 H2O + Porphobilinogen | cytosol | 4.2.1.24 | WP_018708286.1 | -
HMBS: Hydroxymethylbilane synthase | H2O + 4 Porphobilinogen => Hydroxymethylbilane + 4 Ammonium | cytosol | 4.3.1.8 | WP_018708288.1 | -
UPP3S: Uroporphyrinogen-III synthase | Hydroxymethylbilane => H2O + Uroporphyrinogen III | cytosol | 4.2.1.75 | WP_018708287.1 | -
UPP3MT: Uroporphyrinogen methyltransferase | 2 S-Adenosyl-L-methionine + Uroporphyrinogen III => 2 S-Adenosyl-L-homocysteine + Dihydrosirohydrochlorin + H+ | cytosol | 2.1.1.107 | - | -
SHCHD2: Sirohydrochlorin dehydrogenase (NAD) | Dihydrosirohydrochlorin + Nicotinamide adenine dinucleotide => H+ + Nicotinamide adenine dinucleotide - reduced + Sirohydrochlorin | cytosol | 1.3.1.76 | WP_018706609.1 | -
SHCHF: Sirohydrochlorin ferrochelatase | Fe2+ + Sirohydrochlorin => 3 H+ + Siroheme | cytosol | 4.99.1.4 | WP_018706609.1 | -
UPPDC1: Uroporphyrinogen decarboxylase (uroporphyrinogen III) | 4 H+ + Uroporphyrinogen III => 4 CO2 + Coproporphyrinogen III | cytosol | 4.1.1.37 | WP_018705471.1 | -
CPPPGO: Coproporphyrinogen oxidase (O2 required) | Coproporphyrinogen III + 2 H+ + O2 => 2 CO2 + 2 H2O + Protoporphyrinogen IX | cytosol | 1.3.3.3 | WP_026319694.1 | -
PPPGO: Protoporphyrinogen oxidase (aerobic) | 1.5 O2 + Protoporphyrinogen IX => 3 H2O + Protoporphyrin | cytosol | 1.3.3.4 | WP_018705469.1 or WP_018708084.1 or WP_018708420.1 | -
FCLT: Ferrochelatase | Fe2+ + Protoporphyrin => 2 H+ + Protoheme | cytosol | 4.99.1.1 | - | -
AMMQLT8: S-adenosylmethione:2-demthylmenaquinole methyltransferase (menaquinone 8) | 2-Demethylmenaquinol 8 + S-Adenosyl-L-methionine => S-Adenosyl-L-homocysteine + H+ + Menaquinol 8 | cytosol | 2.1.1.163 | WP_018707025.1 | -
ASP1DC: Aspartate 1-decarboxylase | L-Aspartate + H+ => Beta-Alanine + CO2 | cytosol | 4.1.1.15 | WP_018705003.1 | -
PANTS: Pantothenate synthase | Beta-Alanine + ATP + (R)-Pantoate => AMP + H+ + (R)-Pantothenate + Diphosphate | cytosol | 6.3.2.1 | WP_018707182.1 | -
PNTK: Pantothenate kinase | ATP + (R)-Pantothenate => D-4'-Phosphopantothenate + ADP + H+ | cytosol | 2.7.1.33 | WP_018708527.1 | -
ASPO6: L-aspartate oxidase | L-Aspartate + O2 => H+ + Hydrogen peroxide + Iminoaspartate | cytosol | 1.4.3.16 | WP_018709099.1 | -
QULNS: Quinolinate synthase | Dihydroxyacetone phosphate + Iminoaspartate => 2 H2O + Phosphate + Quinolinate | cytosol | 2.5.1.72 | WP_018708316.1 | -
NNDPR: Nicotinate-nucleotide diphosphorylase (carboxylating) | 2 H+ + 5-Phospho-alpha-D-ribose 1-diphosphate + Quinolinate => CO2 + Nicotinate D-ribonucleotide + Diphosphate | cytosol | 2.4.2.19 | WP_018709100.1 | -
BTS3r: Biotin synthase | Dethiobiotin + 2 Sulfur <=> Biotin + Hydrogen sulfide | cytosol | 2.8.1.6 | WP_018705881.1 | -
CPMPS: Cyclic pyranopterin monophosphate synthase | GTP + H2O => Cyclic pyranopterin monophosphate + Diphosphate | cytosol | 4.1.99.18 | - | -
MPTS: Molybdopterin synthase | Cyclic pyranopterin monophosphate + Cu2+ + 2 MoaD Protein with thiocarboxylate => 5 H+ + 2 MoaD Protein with carboxylate + Molybdopterin | cytosol | - | WP_018707495.1 and WP_018707496.1 | -
MPTSS: Molybdopterin synthase sulfurylase | ATP + H+ + MoaD Protein with carboxylate => MoaD Protein with bound AMP + Diphosphate | cytosol | - | WP_018707494.1 | -
MOADSUx: MoaD sulfuration (nadh, assumed) | IscS with bound sulfur + MoaD Protein with bound AMP + Nicotinamide adenine dinucleotide - reduced => AMP + IscS sulfur acceptor protein + MoaD Protein with thiocarboxylate + Nicotinamide adenine dinucleotide | cytosol | - | WP_018705755.1 and WP_018707495.1 | -
ICYSDS: ISC Cysteine desulfuration | L-Cysteine + IscS sulfur acceptor protein => L-Alanine + IscS with bound sulfur | cytosol | - | WP_018705755.1 | -
MPTAT: Molybdopterin adenylyltransferase | ATP + H+ + Molybdopterin => Adenylated molybdopterin + Diphosphate | cytosol | 2.7.7.75 | WP_018708781.1 | -
BMOCOS: Bis-molybdenum cofactor synthase | Molybdenum cofactor + Adenylated molybdopterin => AMP + Bis-molybdenum cofactor + Cu2+ | cytosol | - | WP_026319609.1 | -
BMOGDS1: Bis-molybdopterin guanine dinucleotide synthase (single GDP) | Bis-molybdenum cofactor + GTP + H+ => Bis-molybdopterin mono-guanine dinucleotide + Diphosphate | cytosol | - | WP_018707497.1 | -
BMOGDS2: Bis-molybdopterin guanine dinucleotide synthase | Bis-molybdopterin mono-guanine dinucleotide + GTP + H+ => Bis-molybdopterin guanine dinucleotide + Diphosphate | cytosol | - | WP_018707497.1 | -
MOCOS: Molybdenum cofactor synthase | 2 H+ + Molybdate + Adenylated molybdopterin => AMP + Cu2+ + H2O + Molybdenum cofactor | cytosol | - | WP_026319609.1 | -
DB4PS: 3,4-Dihydroxy-2-butanone-4-phosphate synthase | D-Ribulose 5-phosphate => 3,4-dihydroxy-2-butanone 4-phosphate + Formate + H+ | cytosol | 4.1.99.12 | WP_018705510.1 | -
RBFSa: Riboflavin synthase | 4-(1-D-Ribitylamino)-5-aminouracil + 3,4-dihydroxy-2-butanone 4-phosphate => 6,7-Dimethyl-8-(1-D-ribityl)lumazine + 2 H2O + Phosphate | cytosol | 2.5.1.78 | WP_018705509.1 or (WP_018705509.1 and WP_018705511.1) | -
RBFSb: Riboflavin synthase | 2 6,7-Dimethyl-8-(1-D-ribityl)lumazine => 4-(1-D-Ribitylamino)-5-aminouracil + Riboflavin | cytosol | 2.5.1.9 | WP_018705509.1 and WP_018705511.1 | -
RBFK: Riboflavin kinase | ATP + Riboflavin => ADP + FMN + H+ | cytosol | 2.7.1.26 | WP_018705099.1 or WP_018706458.1 or WP_018706481.1 or WP_018707278.1 or WP_018707439.1 or WP_083934575.1 | -
FMNAT: FMN adenylyltransferase | ATP + FMN + H+ => Flavin adenine dinucleotide oxidized + Diphosphate | cytosol | 2.7.7.2 | WP_018705099.1 or WP_018706458.1 or WP_018706481.1 or WP_018707278.1 or WP_018707439.1 | -
FMNRx: FMN reductase | FMN + H+ + Nicotinamide adenine dinucleotide - reduced => Reduced FMN + Nicotinamide adenine dinucleotide | cytosol | 1.5.1.42 | WP_018708096.1 or WP_018708480.1 | -
FMNRx2: FMN reductase | FMN + H+ + Nicotinamide adenine dinucleotide phosphate - reduced => Reduced FMN + Nicotinamide adenine dinucleotide phosphate | cytosol | 1.5.1.39 | WP_018708096.1 | -
FADRx: FAD reductase | Flavin adenine dinucleotide oxidized + H+ + Nicotinamide adenine dinucleotide - reduced => Flavin adenine dinucleotide reduced + Nicotinamide adenine dinucleotide | cytosol | 1.5.1.45 | WP_018707441.1 | -
GTPCI: GTP cyclohydrolase I | GTP + H2O => 2-Amino-4-hydroxy-6-(erythro-1,2,3-trihydroxypropyl)dihydropteridine triphosphate + Formate + H+ | cytosol | 3.5.4.16 | WP_018706214.1 or WP_018707158.1 or WP_018707835.1 | -
DNTPPA: Dihydroneopterin triphosphate pyrophosphatase | 2-Amino-4-hydroxy-6-(erythro-1,2,3-trihydroxypropyl)dihydropteridine triphosphate + H2O => Dihydroneopterin monophosphate + H+ + Diphosphate | cytosol | 3.6.1.67 | WP_018706304.1 or WP_018707473.1 or WP_018707507.1 | -
DNMPPA: Dihydroneopterin monophosphate dephosphorylase | Dihydroneopterin monophosphate + H2O => Dihydroneopterin + Phosphate | cytosol | 3.6.1.- | WP_018706304.1 or WP_018707507.1 or WP_018709156.1 or WP_083934544.1 | -
GTPCII2: GTP cyclohydrolase II (25drapp) | GTP + 3 H2O => 2,5-Diamino-6-(ribosylamino)-4-(3H)-pyrimidinone 5'-phosphate + Formate + 2 H+ + Diphosphate | cytosol | 3.5.4.25 | WP_018705510.1 | -
DHPPDA2: Diaminohydroxyphosphoribosylaminopryrimidine deaminase (25drapp) | 2,5-Diamino-6-(ribosylamino)-4-(3H)-pyrimidinone 5'-phosphate + H+ + H2O => 5-Amino-6-(5'-phosphoribosylamino)uracil + Ammonium | cytosol | 3.5.4.26 | - | -
APRAUR: 5-amino-6-(5-phosphoribosylamino)uracil reductase | 5-Amino-6-(5'-phosphoribosylamino)uracil + H+ + Nicotinamide adenine dinucleotide phosphate - reduced => 5-Amino-6-(5'-phosphoribitylamino)uracil + Nicotinamide adenine dinucleotide phosphate | cytosol | 1.1.1.193 | WP_018705512.1 | -
PMDPHT: Pyrimidine phosphatase | 5-Amino-6-(5'-phosphoribitylamino)uracil + H2O => 4-(1-D-Ribitylamino)-5-aminouracil + Phosphate | cytosol | 3.1.3.- | - | -
GTPDPK: GTP diphosphokinase | ATP + GTP => AMP + Guanosine 3'-diphosphate 5'-triphosphate + H+ | cytosol | 2.7.6.5 | WP_018705411.1 or WP_018705739.1 | -
GDPTPDP: Guanosine 3'-diphosphate 5'-triphosphate 3'-diphosphatase | Guanosine 3'-diphosphate 5'-triphosphate + H2O => GTP + Diphosphate | cytosol | 3.1.7.2 | - | -
HETZK: Hydroxyethylthiazole kinase | 4-Methyl-5-(2-hydroxyethyl)-thiazole + ATP => 4-Methyl-5-(2-phosphoethyl)-thiazole + ADP + H+ | cytosol | 2.7.1.50 | WP_018707286.1 | -
HMPK1: Hydroxymethylpyrimidine kinase (ATP) | 4-Amino-5-hydroxymethyl-2-methylpyrimidine + ATP => 4-Amino-2-methyl-5-phosphomethylpyrimidine + ADP + H+ | cytosol | 2.7.1.49 | WP_018706502.1 or WP_018707285.1 | -
PMPK: Phosphomethylpyrimidine kinase | 4-Amino-2-methyl-5-phosphomethylpyrimidine + ATP => 2-Methyl-4-amino-5-hydroxymethylpyrimidine diphosphate + ADP | cytosol | 2.7.4.7 | WP_018706502.1 or WP_018707285.1 or WP_018707499.1 | -
ICHORS: Isochorismate synthase | Chorismate <=> Isochorismate | cytosol | 5.4.4.2 | WP_018707485.1 | -
MOHMT: 3-methyl-2-oxobutanoate hydroxymethyltransferase | 3-Methyl-2-oxobutanoate + H2O + 5,10-Methylenetetrahydrofolate => 2-Dehydropantoate + 5,6,7,8-Tetrahydrofolate | cytosol | 2.1.2.11 | WP_018707181.1 | -
DPR: 2-dehydropantoate 2-reductase | 2-Dehydropantoate + H+ + Nicotinamide adenine dinucleotide phosphate - reduced => Nicotinamide adenine dinucleotide phosphate + (R)-Pantoate | cytosol | 1.1.1.169 | WP_083934507.1 | -
NADDP: NAD diphosphatase | H2O + Nicotinamide adenine dinucleotide => AMP + 2 H+ + NMN | cytosol | 3.6.1.9 | WP_018708945.1 | -
NMNAT: Nicotinamide-nucleotide adenylyltransferase | ATP + H+ + NMN => Nicotinamide adenine dinucleotide + Diphosphate | cytosol | 2.7.7.18 | WP_018705858.1 | -
NADK: NAD kinase | ATP + Nicotinamide adenine dinucleotide => ADP + H+ + Nicotinamide adenine dinucleotide phosphate | cytosol | 2.7.1.23 | WP_026319655.1 | -
NADS1: NAD synthase (nh3) | ATP + Deamino-NAD+ + Ammonium => AMP + H+ + Nicotinamide adenine dinucleotide + Diphosphate | cytosol | 6.3.1.5 | WP_018708071.1 | -
NNAM: Nicotinamidase | H2O + Nicotinamide => Nicotinate + Ammonium | cytosol | 3.5.1.19 | WP_018706326.1 or WP_018707465.1 or WP_018708069.1 | -
PPCDC: Phosphopantothenoylcysteine decarboxylase | N-((R)-4-Phosphopantothenoyl)-L-cysteine + H+ => CO2 + Pantetheine 4'-phosphate | cytosol | 4.1.1.36 | WP_018705191.1 | -
PTPATi: Pantetheine-phosphate adenylyltransferase | ATP + H+ + Pantetheine 4'-phosphate => Dephospho-CoA + Diphosphate | cytosol | 2.7.7.3 | WP_018705251.1 | -
DPCOAK: Dephospho-CoA kinase | ATP + Dephospho-CoA => ADP + Coenzyme A + H+ | cytosol | 2.7.1.24 | WP_018708590.1 | -
RNMK: Ribosylnicotinamide kinase | ATP + N Ribosylnicotinamide C11H15N2O5 => ADP + H+ + NMN | cytosol | 2.7.1.22 | WP_018708012.1 | -
SUCBZS: O-succinylbenzoate-CoA synthase | 2-Succinyl-6-hydroxy-2,4-cyclohexadiene-1-carboxylate => H2O + O-Succinylbenzoate | cytosol | 4.2.1.113 | WP_018706687.1 | -
SUCBZL: O-succinylbenzoate-CoA ligase | ATP + Coenzyme A + O-Succinylbenzoate => AMP + Diphosphate + O-Succinylbenzoyl-CoA | cytosol | 6.2.1.26 | WP_018707480.1 | -
DHNCOAS: 1,4-dihydroxy-2-napthoyl-CoA synthase | H+ + O-Succinylbenzoyl-CoA => 1,4-dihydroxy-2-napthoyl-CoA + H2O | cytosol | - | WP_018708231.1 | -
DHNCOAT: 1,4-dihydroxy-2-napthoyl-CoA thioesterase | 1,4-dihydroxy-2-napthoyl-CoA + H2O => Coenzyme A + 1,4-Dihydroxy-2-naphthoate + H+ | cytosol | - | WP_018707298.1 | -
NPHS: Naphthoate synthase | O-Succinylbenzoyl-CoA => Coenzyme A + 1,4-Dihydroxy-2-naphthoate | cytosol | 4.1.3.36 | WP_018707482.1 or WP_018708231.1 | -
PDX5POi: Pyridoxine 5'-phosphate oxidase | O2 + Pyridoxine 5'-phosphate => Hydrogen peroxide + Pyridoxal 5'-phosphate | cytosol | 1.4.3.5 | WP_018706211.1 | -
PDXPP: Pyridoxine 5-phosphate phosphatase | H2O + Pyridoxine 5'-phosphate => Phosphate + Pyridoxine | cytosol | 3.1.3.74 | WP_018707506.1 or WP_018707668.1 or WP_083934522.1 | -
PYDXNK: Pyridoxine kinase | ATP + Pyridoxine => ADP + H+ + Pyridoxine 5'-phosphate | cytosol | 2.7.1.35 | - | -